One subsystem of blankName (saracardoso/Metabolic_Models), a genome-scale metabolic model of Homo sapiens: 6 reactions and 3 genes.

- AKG + phenylalanine <=> glutamate + phenylpyruvate in the mitochondria. Phenylalanine Transaminase, Mitochondrial (EC 2.6.1.58), encoded by GOT2 or TAT.
- NAD+ + Phenyllactate => H+ + NADH + phenylpyruvate in the cytosol. Formation of Phenyl-Lactate (EC 1.1.1.28), no gene assigned. Closed in the default model.
- H+ + NADPH + O2 + 3-(3-Hydroxy-Phenyl)Propionate => H2O + NADP+ + 3-(3-Hydroxy-Phenyl)Propionate Hydroxy Derivative in the cytosol. Hydroxylation of 3- (3-Hydroxyphenyl)Propionate (EC 3.1.1.4), no gene assigned. PMID 11375750.
- UDP-glucuronate + 3-(3-Hydroxy-Phenyl)Propionate Hydroxy Derivative => H+ + UDP + 3-(3-Hydroxy-Phenyl)Propionate Hydroxy Derivative Glucuronide in the cytosol. Glucuronidation of 3- (3-Hydroxyphenyl)Propionate Hydroxy Derivative, no gene assigned. PMID 11375750.
- ATP + CoA + phenylacetate => AMP + PPi + phenylacetyl-CoA in the mitochondria. Phenylacetate Coenzyme A Ligase, Mitochondrial, no gene assigned. Closed in the default model.
- glycine + phenylacetyl-CoA => CoA + H+ + phenylacetylglycine in the mitochondria. Glycine-N-Acetyltransferase, encoded by GLYAT. PMID 18854818, 21591676. Closed in the default model.

Subsystem: Phenylalanine metabolism